# Riboflavin metabolism - Delftia sp. UGAL515B_04
KEGG pathway delu00740
Organism: Delftia sp. UGAL515B_04 (Prokaryotes > Bacteria > Betaproteobacteria > Delftia)
The steps and any description are KEGG's general ones. This genome's genes are matched to them by orthology.
Only part of this genome's gene assignments is listed here.
Class: Metabolism > Metabolism of cofactors and vitamins

Reactions
  GTP => 2,5-Diamino-6-(5-phospho-D-ribosylamino)pyrimidin-4(3H)-one. GTP + 4 H2O <=> Formate + 2,5-Diamino-6-(5-phospho-D-ribosylamino)pyrimidin-4(3H)-one + 2 Orthophosphate (R00425, EC 3.5.4.25). Catalysed by 3,4-dihydroxy 2-butanone 4-phosphate synthase / GTP cyclohydrolase II: ribBA (OK021_26210).
  D-Ribulose 5-phosphate => L-3,4-Dihydroxybutan-2-one 4-phosphate. D-Ribulose 5-phosphate <=> L-3,4-Dihydroxybutan-2-one 4-phosphate + Formate (R07281, EC 4.1.99.12). Catalysed by 3,4-dihydroxy 2-butanone 4-phosphate synthase / GTP cyclohydrolase II: ribBA.
